# Microbial metabolism in diverse environments - Pseudodesulfovibrio portus
KEGG pathway ppor01120
Organism: Pseudodesulfovibrio portus (Prokaryotes > Bacteria > Thermodesulfobacteriota > Pseudodesulfovibrio)
Genes are placed on KEGG's reference pathway by orthology. The organism may not use every step.
Class: Pathway map

Pentose phosphate pathway, non-oxidative phase, fructose-6P => ribose-5P (module M00007, complete in this genome):
Step 1: D-Fructose 6-phosphate + D-Glyceraldehyde 3-phosphate <=> D-Erythrose 4-phosphate + D-Xylulose 5-phosphate (R01067, EC 2.2.1.1). Catalysed by transketolase: JCM14722_05320, tktB (JCM14722_05330), tkt (JCM14722_19530).
Step 2: D-Erythrose 4-phosphate + D-Fructose 6-phosphate <=> Sedoheptulose 7-phosphate + D-Glyceraldehyde 3-phosphate. Sedoheptulose 7-phosphate + D-Glyceraldehyde 3-phosphate <=> D-Erythrose 4-phosphate + D-Fructose 6-phosphate (R08575, EC 2.2.1.2). Catalysed by transaldolase: JCM14722_14230.
Step 3: Sedoheptulose 7-phosphate + D-Glyceraldehyde 3-phosphate <=> D-Ribose 5-phosphate + D-Xylulose 5-phosphate (R01641, EC 2.2.1.1). Catalysed by transketolase: JCM14722_05320, tktB, tkt.
Step 4: D-Xylulose 5-phosphate <=> D-Ribulose 5-phosphate. D-Ribulose 5-phosphate <=> D-Xylulose 5-phosphate (R01529, EC 5.1.3.1). Catalysed by ribulose-phosphate 3-epimerase: rpe (JCM14722_28830).
Step 5: D-Ribulose 5-phosphate <=> D-Ribose 5-phosphate. D-Ribose 5-phosphate <=> D-Ribulose 5-phosphate (R01056, EC 5.3.1.6). Catalysed by ribose 5-phosphate isomerase B: JCM14722_19540.

Dissimilatory sulfate reduction, sulfate => H2S (module M00596, complete in this genome):
Step 1: Sulfate <=> Adenylyl sulfate. ATP + Sulfate <=> Diphosphate + Adenylyl sulfate (R00529, EC 2.7.7.4). Catalysed by sulfate adenylyltransferase: sat (JCM14722_15730), sopT (JCM14722_30100).
Step 2: Adenylyl sulfate <=> Sulfite. AMP + Sulfite + FAD <=> Adenylyl sulfate + FADH2 (R08553, EC 1.8.99.2). Catalysed by adenylylsulfate reductase, subunit A: aprA (JCM14722_15710); adenylylsulfate reductase, subunit B: aprB (JCM14722_15720).
Step 3: Sulfite <=> Protein-trisulfide. Protein-trisulfide + NAD+ + 3 H2O <=> Protein dithiol + Sulfite + NADH + H+ (R00861, EC 1.8.1.22). Catalysed by dissimilatory sulfite reductase alpha subunit: dsvA (JCM14722_23130); dissimilatory sulfite reductase beta subunit: dsvB (JCM14722_23140).
Step 4: Protein-trisulfide <=> Hydrogen sulfide. Hydrogen sulfide + Protein dithiol + 2 p-Benzoquinone <=> Protein-trisulfide + 2 Hydroquinone (R13227, EC 1.8.5.10). Catalysed by [DsrC]-trisulfide reductase subunit M: JCM14722_14970; [DsrC]-trisulfide reductase subunit K: JCM14722_14960; [DsrC]-trisulfide reductase subunit O: JCM14722_14940; [DsrC]-trisulfide reductase subunit P: JCM14722_14930.

Phosphate acetyltransferase-acetate kinase pathway, acetyl-CoA => acetate (module M00579, complete in this genome):
Step 1: Acetyl-CoA <=> Acetyl phosphate. Acetyl-CoA + Orthophosphate <=> CoA + Acetyl phosphate (R00230, EC 2.3.1.8). Catalysed by phosphate acetyltransferase: pta_1 (JCM14722_07490), pta_2 (JCM14722_09210).
Step 2: Acetyl phosphate <=> Acetate. ATP + Acetate <=> ADP + Acetyl phosphate (R00315, EC 2.7.2.1). Catalysed by acetate kinase: ackA_1 (JCM14722_07500), ackA_2 (JCM14722_09220).

Reductive citrate cycle (Arnon-Buchanan cycle) (module M00173, partly present):
Step 1: Acetyl-CoA <=> Pyruvate. 2 Reduced ferredoxin + Acetyl-CoA + CO2 + 2 H+ <=> 2 Oxidized ferredoxin + Pyruvate + CoA (R01196, EC 1.2.7.1, 1.2.7.11). Catalysed by 2-oxoglutarate/2-oxoacid ferredoxin oxidoreductase subunit alpha: porA (JCM14722_03260), JCM14722_18140, JCM14722_31010; 2-oxoglutarate/2-oxoacid ferredoxin oxidoreductase subunit beta: porB (JCM14722_03250), JCM14722_18150, JCM14722_31020; pyruvate-ferredoxin/flavodoxin oxidoreductase: poR_1 (JCM14722_03880), poR_2 (JCM14722_07450), poR_3 (JCM14722_09230). Alternatively: Pyruvate + CoA + Oxidized flavodoxin <=> Acetyl-CoA + CO2 + Reduced flavodoxin (R10866, EC 1.2.8.1). Catalysed by pyruvate-ferredoxin/flavodoxin oxidoreductase: poR_1, poR_2, poR_3.
Step 2: Pyruvate <=> Phosphoenolpyruvate. ATP + Pyruvate + H2O <=> AMP + Phosphoenolpyruvate + Orthophosphate (R00199, EC 2.7.9.2). Catalysed by pyruvate, water dikinase: JCM14722_01680, JCM14722_09890, JCM14722_23790, JCM14722_25040.
Step 3: Phosphoenolpyruvate <=> Oxaloacetate. Reaction R00345. No gene is listed for this step.
  Alternative to steps 2-3: Pyruvate <=> Oxaloacetate. ATP + Pyruvate + HCO3- <=> ADP + Orthophosphate + Oxaloacetate (R00344, EC 6.4.1.1). Catalysed by pyruvate carboxylase: JCM14722_01670.
Step 4: Oxaloacetate <=> (S)-Malate. Reaction R00342. No gene is listed for this step.
Step 5: (S)-Malate <=> Fumarate. (S)-Malate <=> Fumarate + H2O (R01082, EC 4.2.1.2). Catalysed by fumarate hydratase subunit alpha: JCM14722_05840, JCM14722_09100; fumarate hydratase subunit beta: JCM14722_05830, JCM14722_09110; fumarate hydratase, class II: fumC2 (JCM14722_17350).
Step 6: Fumarate <=> Succinate. Quinone + Succinate <=> Hydroquinone + Fumarate (R02164, EC 1.3.5.1). Catalysed by succinate dehydrogenase flavoprotein subunit: fdrA_1 (JCM14722_05860), fdrA_2 (JCM14722_09080); succinate dehydrogenase iron-sulfur subunit: frdB_1 (JCM14722_05850), frdB_2 (JCM14722_09090); succinate dehydrogenase subunit C: frdC_1 (JCM14722_05870), frdC_2 (JCM14722_09070).
Step 7: Succinate <=> Succinyl-CoA. ATP + Succinate + CoA <=> ADP + Orthophosphate + Succinyl-CoA (R00405, EC 6.2.1.5). Catalysed by succinyl-CoA synthetase alpha subunit: sucCD (JCM14722_01620).
Step 8: Succinyl-CoA <=> 2-Oxoglutarate. 2 Reduced ferredoxin + Succinyl-CoA + CO2 + 2 H+ <=> 2 Oxidized ferredoxin + 2-Oxoglutarate + CoA (R01197, EC 1.2.7.11, 1.2.7.3). Catalysed by 2-oxoglutarate/2-oxoacid ferredoxin oxidoreductase subunit alpha: porA, JCM14722_18140, JCM14722_31010; 2-oxoglutarate/2-oxoacid ferredoxin oxidoreductase subunit beta: porB, JCM14722_18150, JCM14722_31020; 2-oxoglutarate ferredoxin oxidoreductase subunit delta: JCM14722_18130, JCM14722_31000; 2-oxoglutarate ferredoxin oxidoreductase subunit gamma: JCM14722_18160, JCM14722_31030.
Step 9: 2-Oxoglutarate <=> Isocitrate. Isocitrate + NADP+ <=> 2-Oxoglutarate + CO2 + NADPH + H+ (R00267, EC 1.1.1.42). Catalysed by isocitrate dehydrogenase: icd (JCM14722_26900).
Step 10: Isocitrate <=> cis-Aconitate. Isocitrate <=> cis-Aconitate + H2O (R01900, EC 4.2.1.3). Catalysed by aconitate hydratase: JCM14722_15860.
Step 11: cis-Aconitate <=> Citrate. Citrate <=> cis-Aconitate + H2O (R01325, EC 4.2.1.3). Catalysed by aconitate hydratase: JCM14722_15860.
Step 12: Citrate <=> (3S)-Citryl-CoA. Reaction R01322. No gene is listed for this step.
Step 13: (3S)-Citryl-CoA <=> Oxaloacetate + Acetyl-CoA. Reaction R00354. No gene is listed for this step.

Reductive pentose phosphate cycle (Calvin cycle) (module M00165, partly present):
Step 1: CO2 + D-Ribulose 1,5-bisphosphate <=> 3-Phospho-D-glycerate. Reaction R00024. No gene is listed for this step.
Step 2: 3-Phospho-D-glycerate <=> 3-Phospho-D-glyceroyl phosphate. ATP + 3-Phospho-D-glycerate <=> ADP + 3-Phospho-D-glyceroyl phosphate (R01512, EC 2.7.2.3). Catalysed by phosphoglycerate kinase: pgk (JCM14722_01950).
Step 3: 3-Phospho-D-glyceroyl phosphate <=> D-Glyceraldehyde 3-phosphate. D-Glyceraldehyde 3-phosphate + Orthophosphate + NAD+ <=> 3-Phospho-D-glyceroyl phosphate + NADH + H+ (R01061, EC 1.2.1.12). Catalysed by glyceraldehyde 3-phosphate dehydrogenase (phosphorylating): gap-2 (JCM14722_00990), JCM14722_15100.
Step 4: D-Glyceraldehyde 3-phosphate <=> Glycerone phosphate (R01015, EC 5.3.1.1). Catalysed by triosephosphate isomerase (TIM): tpiA (JCM14722_01960).
Step 5: D-Glyceraldehyde 3-phosphate + Glycerone phosphate <=> D-Fructose 1,6-bisphosphate. D-Fructose 1,6-bisphosphate <=> Glycerone phosphate + D-Glyceraldehyde 3-phosphate (R01068, EC 4.1.2.13). Catalysed by fructose-bisphosphate aldolase, class II: JCM14722_11810; fructose-bisphosphate aldolase, class I: aroA'_2 (JCM14722_16700); fructose-bisphosphate aldolase / 2-amino-3,7-dideoxy-D-threo-hept-6-ulosonate synthase: aroA'_1 (JCM14722_05550), aroA'_3 (JCM14722_26380).
Step 6: D-Fructose 1,6-bisphosphate <=> D-Fructose 6-phosphate. D-Fructose 1,6-bisphosphate + H2O <=> D-Fructose 6-phosphate + Orthophosphate (R00762, EC 3.1.3.11). Catalysed by fructose-1,6-bisphosphatase II: glpX (JCM14722_19520); fructose-1,6-bisphosphatase I: fbp (JCM14722_00230).
Step 7: D-Fructose 6-phosphate + D-Glyceraldehyde 3-phosphate <=> D-Erythrose 4-phosphate + D-Xylulose 5-phosphate. Reaction R01067 (JCM14722_05320, tktB, tkt), as in step 1 of module M00007.
Step 8: D-Erythrose 4-phosphate + Glycerone phosphate <=> Sedoheptulose 1,7-bisphosphate. Sedoheptulose 1,7-bisphosphate <=> Glycerone phosphate + D-Erythrose 4-phosphate (R01829, EC 4.1.2.13). Catalysed by fructose-bisphosphate aldolase, class II: JCM14722_11810; fructose-bisphosphate aldolase, class I: aroA'_2.
Step 9: From the product of step 7: D-Erythrose 4-phosphate + D-Fructose 6-phosphate <=> Sedoheptulose 7-phosphate + D-Glyceraldehyde 3-phosphate. Reaction R08575 (JCM14722_14230), as in step 2 of module M00007.
Step 10: From the product of step 8: Sedoheptulose 1,7-bisphosphate <=> Sedoheptulose 7-phosphate. Reaction R01845. No gene is listed for this step.
Step 11: Sedoheptulose 7-phosphate + D-Glyceraldehyde 3-phosphate <=> D-Ribose 5-phosphate + D-Xylulose 5-phosphate. Reaction R01641 (JCM14722_05320, tktB, tkt), as in step 3 of module M00007.
Step 12: D-Ribose 5-phosphate <=> D-Ribulose 5-phosphate. Reaction R01056 (JCM14722_19540), as in step 5 of module M00007.
Step 13: From the product of step 11: D-Xylulose 5-phosphate <=> D-Ribulose 5-phosphate. Reaction R01529 (rpe), as in step 4 of module M00007.
Step 14: D-Ribulose 5-phosphate <=> D-Ribulose 1,5-bisphosphate. Reaction R01523. No gene is listed for this step.

Pentose phosphate pathway (Pentose phosphate cycle) (module M00004, partly present):
Step 1: beta-D-Glucose 6-phosphate <=> D-Glucono-1,5-lactone 6-phosphate. Reaction R02736 or R10907. No gene is listed for this step.
Step 2: D-Glucono-1,5-lactone 6-phosphate <=> 6-Phospho-D-gluconate. Reaction R02035. No gene is listed for this step.
Step 3: 6-Phospho-D-gluconate <=> D-Ribulose 5-phosphate. Reaction R01528 or R10221. No gene is listed for this step.
Step 4: D-Ribulose 5-phosphate <=> D-Xylulose 5-phosphate. Reaction R01529 (rpe), as in step 4 of module M00007.
Step 5: From the product of step 3: D-Ribulose 5-phosphate <=> D-Ribose 5-phosphate. Reaction R01056 (JCM14722_19540), as in step 5 of module M00007.
Step 6: D-Ribose 5-phosphate + D-Xylulose 5-phosphate <=> Sedoheptulose 7-phosphate + D-Glyceraldehyde 3-phosphate. Reaction R01641 (JCM14722_05320, tktB, tkt), as in step 3 of module M00007.
Step 7: Sedoheptulose 7-phosphate + D-Glyceraldehyde 3-phosphate <=> D-Erythrose 4-phosphate + D-Fructose 6-phosphate. Reaction R08575 (JCM14722_14230), as in step 2 of module M00007.
Step 8: D-Erythrose 4-phosphate + D-Xylulose 5-phosphate <=> D-Fructose 6-phosphate + D-Glyceraldehyde 3-phosphate. Reaction R01067 (JCM14722_05320, tktB, tkt), as in step 1 of module M00007.
Step 9: D-Fructose 6-phosphate <=> alpha-D-Glucose 6-phosphate. alpha-D-Glucose 6-phosphate <=> D-Fructose 6-phosphate (R13199, EC 5.3.1.9). Catalysed by glucose-6-phosphate isomerase: pgi (JCM14722_20510).
Step 10: alpha-D-Glucose 6-phosphate <=> beta-D-Glucose 6-phosphate (R02739, EC 5.3.1.9). Catalysed by glucose-6-phosphate isomerase: pgi.

Assimilatory sulfate reduction, sulfate => H2S (module M00176, partly present):
Step 1: Sulfate <=> Adenylyl sulfate. Reaction R00529 (sat, sopT), as in step 1 of module M00596.
Step 2: Adenylyl sulfate <=> 3'-Phosphoadenylyl sulfate. ATP + Adenylyl sulfate <=> ADP + 3'-Phosphoadenylyl sulfate (R00509, EC 2.7.1.25). Catalysed by adenylylsulfate kinase: cysC_1 (JCM14722_03650).
Step 3: 3'-Phosphoadenylyl sulfate <=> Sulfite. Thioredoxin + 3'-Phosphoadenylyl sulfate <=> Thioredoxin disulfide + Sulfite + Adenosine 3',5'-bisphosphate (R02021, EC 1.8.4.8). Catalysed by phosphoadenosine phosphosulfate reductase: JCM14722_24680.
Step 4: Sulfite <=> Hydrogen sulfide. Reaction R00858 or R00859. No gene is listed for this step.

Further reactions:
  Acetyl-CoA <=> Malonyl-CoA. ATP + Acetyl-CoA + HCO3- <=> ADP + Orthophosphate + Malonyl-CoA (R00742, EC 6.4.1.2). Catalysed by acetyl-CoA carboxylase carboxyl transferase subunit alpha: JCM14722_03220, JCM14722_31100.
  2-Hydroxymuconate <=> gamma-Oxalocrotonate (R03966, EC 5.3.2.6). Catalysed by 4-oxalocrotonate tautomerase: JCM14722_14640, JCM14722_25970.
  2-Hydroxy-5-methyl-cis,cis-muconate <=> 2-Oxo-5-methyl-cis-muconate (R05389, EC 5.3.2.6). Catalysed by 4-oxalocrotonate tautomerase: JCM14722_14640, JCM14722_25970.
  Oxaloacetate + Acetyl-CoA <=> Citrate. Citrate + CoA <=> Acetyl-CoA + H2O + Oxaloacetate (R00351, EC 2.3.3.1). Catalysed by citrate synthase: gltA_1 (JCM14722_08920).
  Isocitrate <=> Oxalosuccinate. Isocitrate + NADP+ <=> Oxalosuccinate + NADPH + H+ (R01899, EC 1.1.1.42). Catalysed by isocitrate dehydrogenase: icd.
  Oxalosuccinate <=> 2-Oxoglutarate. Oxalosuccinate <=> 2-Oxoglutarate + CO2 (R00268, EC 1.1.1.42). Catalysed by isocitrate dehydrogenase: icd.
  2-Oxoglutarate <=> L-Glutamate. L-Glutamate + NADP+ + H2O <=> 2-Oxoglutarate + Ammonia + NADPH + H+ (R00248, EC 1.4.1.13). Catalysed by glutamate synthase (NADPH) large chain: JCM14722_05110; glutamate synthase (NADPH) small chain: gltA_2 (JCM14722_20440).
  (S)-2-Hydroxyglutarate <=> 2-Oxoglutarate. (S)-2-Hydroxyglutarate + Quinone <=> 2-Oxoglutarate + Hydroquinone (R12217, EC 1.1.5.13). Catalysed by (S)-2-hydroxyglutarate dehydrogenase: JCM14722_31720.
  L-Lysine <=> D-Lysine (R00460, EC 5.1.1.10). Catalysed by amino-acid racemase: JCM14722_07880.
  Glycine <=> L-Serine. 5,10-Methylenetetrahydrofolate + Glycine + H2O <=> Tetrahydrofolate + L-Serine (R00945, EC 2.1.2.1). Catalysed by glycine hydroxymethyltransferase: glyA (JCM14722_12530).
  Hydroxypyruvate <=> D-Glycerate. D-Glycerate + NAD+ <=> Hydroxypyruvate + NADH + H+ (R01388, EC 1.1.1.26). Catalysed by glyoxylate reductase: JCM14722_30630.
  D-Glycerate <=> 2-Phospho-D-glycerate. D-Glycerate + ATP <=> 2-Phospho-D-glycerate + ADP (R08572, EC 2.7.1.165). Catalysed by glycerate 2-kinase: JCM14722_30620.
  2-Phospho-D-glycerate <=> Phosphoenolpyruvate. 2-Phospho-D-glycerate <=> Phosphoenolpyruvate + H2O (R00658, EC 4.2.1.11). Catalysed by enolase 1/2/3: eno (JCM14722_19280).
  Phenylacetic acid <=> Phenylacetyl-CoA. ATP + Phenylacetic acid + CoA <=> AMP + Diphosphate + Phenylacetyl-CoA (R02539, EC 6.2.1.30). Catalysed by phenylacetate-CoA ligase: paaK-2 (JCM14722_00490), paaK-1 (JCM14722_26190).
  CO2 <=> Formylmethanofuran. Formylmethanofuran + 2 Oxidized ferredoxin + H2O <=> Methanofuran + 2 Reduced ferredoxin + CO2 + 2 H+ (R03015, EC 1.2.7.12). Catalysed by formylmethanofuran dehydrogenase subunit E: JCM14722_10420, JCM14722_14910.
  Coenzyme M 7-mercaptoheptanoylthreonine-phosphate heterodisulfide <=> Coenzyme B + Coenzyme M. Coenzyme B + Coenzyme M + 2 Oxidized ferredoxin <=> Coenzyme M 7-mercaptoheptanoylthreonine-phosphate heterodisulfide + 2 Reduced ferredoxin + 2 H+ (R11931, EC 1.8.7.3). Catalysed by heterodisulfide reductase subunit A2: JCM14722_30740, JCM14722_30770, hdrA (JCM14722_31310); heterodisulfide reductase subunit B2: JCM14722_30790, hdrB (JCM14722_31300); heterodisulfide reductase subunit C2: JCM14722_30780, hdrC (JCM14722_31290).
  Coenzyme M 7-mercaptoheptanoylthreonine-phosphate heterodisulfide <=> Coenzyme B + Coenzyme M. Coenzyme B + Coenzyme M + 2 Coenzyme F420 + 2 Reduced ferredoxin + 2 H+ <=> Coenzyme M 7-mercaptoheptanoylthreonine-phosphate heterodisulfide + 2 Reduced coenzyme F420 + 2 Oxidized ferredoxin (R11928, EC 1.8.98.4). Catalysed by heterodisulfide reductase subunit A2: JCM14722_30740, JCM14722_30770, hdrA; heterodisulfide reductase subunit B2: JCM14722_30790, hdrB; heterodisulfide reductase subunit C2: JCM14722_30780, hdrC.
  Coenzyme M 7-mercaptoheptanoylthreonine-phosphate heterodisulfide <=> Coenzyme B + Coenzyme M. Coenzyme B + Coenzyme M + 2 Reduced ferredoxin + 2 H+ <=> Coenzyme M 7-mercaptoheptanoylthreonine-phosphate heterodisulfide + 2 Oxidized ferredoxin + 2 Hydrogen (R11943, EC 1.8.98.5). Catalysed by heterodisulfide reductase subunit A2: JCM14722_30740, JCM14722_30770, hdrA; heterodisulfide reductase subunit B2: JCM14722_30790, hdrB; heterodisulfide reductase subunit C2: JCM14722_30780, hdrC; F420-non-reducing hydrogenase iron-sulfur subunit: mvhD (JCM14722_30750), JCM14722_31320.
  Coenzyme M 7-mercaptoheptanoylthreonine-phosphate heterodisulfide <=> Coenzyme B + Coenzyme M. Coenzyme B + Coenzyme M + 2 Reduced ferredoxin + 2 CO2 + 2 H+ <=> Coenzyme M 7-mercaptoheptanoylthreonine-phosphate heterodisulfide + 2 Oxidized ferredoxin + 2 Formate (R11944, EC 1.8.98.6). Catalysed by formate dehydrogenase (coenzyme F420) beta subunit: JCM14722_30760; heterodisulfide reductase subunit A2: JCM14722_30740, JCM14722_30770, hdrA; heterodisulfide reductase subunit B2: JCM14722_30790, hdrB; heterodisulfide reductase subunit C2: JCM14722_30780, hdrC; F420-non-reducing hydrogenase iron-sulfur subunit: mvhD, JCM14722_31320.
  Acetate <=> Acetyl-CoA. ATP + Acetate + CoA <=> AMP + Diphosphate + Acetyl-CoA (R00235, EC 6.2.1.1). Catalysed by acetyl-CoA synthetase: acsA (JCM14722_20820), acs (JCM14722_20980), JCM14722_21490.
  CO2 <=> CO. CO + H2O + 2 Oxidized ferredoxin <=> CO2 + 2 Reduced ferredoxin + 2 H+ (R07157, EC 1.2.7.4). Catalysed by anaerobic carbon-monoxide dehydrogenase iron sulfur subunit: JCM14722_02510; anaerobic carbon-monoxide dehydrogenase catalytic subunit: cooS (JCM14722_28790).
  CO2 <=> Formate. Formate + NADP+ <=> CO2 + NADPH + H+ (R00134, EC 1.17.1.10). Catalysed by formate dehydrogenase (NADP+) beta subunit: JCM14722_04400, JCM14722_09200.
  10-Formyltetrahydrofolate <=> 5,10-Methenyltetrahydrofolate. 5,10-Methenyltetrahydrofolate + H2O <=> 10-Formyltetrahydrofolate + H+ (R01655, EC 3.5.4.9). Catalysed by methylenetetrahydrofolate dehydrogenase (NADP+) / methenyltetrahydrofolate cyclohydrolase: folD (JCM14722_19290).
  5,10-Methenyltetrahydrofolate <=> 5,10-Methylenetetrahydrofolate. 5,10-Methylenetetrahydrofolate + NADP+ <=> 5,10-Methenyltetrahydrofolate + NADPH (R01220, EC 1.5.1.5). Catalysed by methylenetetrahydrofolate dehydrogenase (NADP+) / methenyltetrahydrofolate cyclohydrolase: folD.
  5,10-Methylenetetrahydrofolate <=> 5-Methyltetrahydrofolate. 5-Methyltetrahydrofolate + NAD+ <=> 5,10-Methylenetetrahydrofolate + NADH + H+ (R07168, EC 1.5.1.54). Catalysed by methylenetetrahydrofolate reductase (NADH): metF_1 (JCM14722_04670), metF_2 (JCM14722_25860).
  D-Glyceraldehyde <=> D-Glycerate. D-Glyceraldehyde + H2O + Oxidized ferredoxin <=> D-Glycerate + H+ + Reduced ferredoxin (R08571, EC 1.2.7.5). Catalysed by aldehyde:ferredoxin oxidoreductase: aor (JCM14722_04520), JCM14722_07670, JCM14722_18790.
  L-Aspartate <=> 4-Phospho-L-aspartate. ATP + L-Aspartate <=> ADP + 4-Phospho-L-aspartate (R00480, EC 2.7.2.4). Catalysed by aspartate kinase: JCM14722_01020.
  4-Phospho-L-aspartate <=> L-Aspartate 4-semialdehyde. L-Aspartate 4-semialdehyde + Orthophosphate + NADP+ <=> 4-Phospho-L-aspartate + NADPH + H+ (R02291, EC 1.2.1.11). Catalysed by aspartate-semialdehyde dehydrogenase: asd (JCM14722_04660).
  2-Dehydro-3-deoxy-6-phospho-D-gluconate <=> Pyruvate + D-Glyceraldehyde 3-phosphate. 2-Dehydro-3-deoxy-6-phospho-D-gluconate <=> D-Glyceraldehyde 3-phosphate + Pyruvate (R05605, EC 4.1.2.14). Catalysed by 2-dehydro-3-deoxyphosphogluconate aldolase / (4S)-4-hydroxy-2-oxoglutarate aldolase: JCM14722_25560.
  D-Fructose 6-phosphate <=> D-Fructose 1,6-bisphosphate. ATP + D-Fructose 6-phosphate <=> ADP + D-Fructose 1,6-bisphosphate (R00756, EC 2.7.1.11). Catalysed by 6-phosphofructokinase 1: pfkA_1 (JCM14722_15810), pfkA_2 (JCM14722_18020).
  (S)-Malate <=> Pyruvate + CO2. (S)-Malate + NADP+ <=> Pyruvate + CO2 + NADPH + H+ (R00216, EC 1.1.1.40). Catalysed by malate dehydrogenase (oxaloacetate-decarboxylating)(NADP+): JCM14722_09120, JCM14722_15420.
  Hydroxylamine <=> Nitrite. Hydroxylamine + H2O + 4 Ferricytochrome c <=> Nitrite + 4 Ferrocytochrome c + 5 H+ (R10164, EC 1.7.2.6). Catalysed by hydroxylamine dehydrogenase: JCM14722_11600.
  Acetate <=> Acetyl-CoA. ATP + Acetate + CoA <=> ADP + Acetyl-CoA + Orthophosphate (R00229, EC 6.2.1.13). Catalysed by acetate---CoA ligase (ADP-forming): JCM14722_21880, JCM14722_25960.
  Acetylene <=> Ethylene. Acetylene + Reduced ferredoxin + 2 H+ + ATP + H2O <=> Ethylene + Oxidized ferredoxin + ADP + Orthophosphate (R05496, EC 1.18.6.1). Catalysed by nitrogenase molybdenum-iron protein alpha chain: nifD (JCM14722_09810); nitrogenase iron protein NifH: nifH (JCM14722_09840); nitrogenase molybdenum-iron protein beta chain: nifK (JCM14722_09800).
  Glycolate <=> Glyoxylate. Glycolate + Oxygen <=> Glyoxylate + Hydrogen peroxide (R00475, EC 1.1.3.15). Catalysed by glycolate dehydrogenase FAD-linked subunit: glcD (JCM14722_07470), JCM14722_13830; glycolate dehydrogenase iron-sulfur subunit: JCM14722_07480.
  Glycolate <=> Glyoxylate. Glycolate + Acceptor <=> Glyoxylate + Reduced acceptor (R00476, EC 1.1.99.14). Catalysed by glycolate dehydrogenase FAD-linked subunit: glcD, JCM14722_13830; glycolate dehydrogenase iron-sulfur subunit: JCM14722_07480.
  Glycolate <=> Glyoxylate. Glycolate + NAD+ <=> Glyoxylate + NADH + H+ (R00717, EC 1.1.1.26). Catalysed by glyoxylate reductase: JCM14722_30630.
  (S)-Malate <=> Glyoxylate. (S)-Malate + CoA <=> Acetyl-CoA + H2O + Glyoxylate (R00472, EC 2.3.3.9). Catalysed by malate synthase: glcB (JCM14722_31230).
  Pyruvate <=> Phosphoenolpyruvate. ATP + Pyruvate <=> ADP + Phosphoenolpyruvate (R00200, EC 2.7.1.40). Catalysed by pyruvate kinase: pyk (JCM14722_12330).
  Pyruvate <=> Acetyl-CoA. Pyruvate + CoA + NAD+ <=> Acetyl-CoA + CO2 + NADH + H+ (R00209, EC 1.2.1.104). Catalysed by dihydrolipoyl dehydrogenase: lpdA (JCM14722_29270).
  L-Glutamate <=> L-Glutamine. 2 L-Glutamate + NADP+ <=> L-Glutamine + 2-Oxoglutarate + NADPH + H+ (R00114, EC 1.4.1.13). Catalysed by glutamate synthase (NADPH) large chain: JCM14722_05110; glutamate synthase (NADPH) small chain: gltA_2.
  L-Glutamate <=> 2-Oxoglutarate. L-Glutamate + NAD+ + H2O <=> 2-Oxoglutarate + Ammonia + NADH + H+ (R00243, EC 1.4.1.2). Catalysed by glutamate dehydrogenase: JCM14722_06660.
  2-Oxoglutarate <=> Succinyl-CoA. 2-Oxoglutarate + CoA + NAD+ <=> Succinyl-CoA + CO2 + NADH + H+ (R08549, EC 1.2.1.105). Catalysed by dihydrolipoyl dehydrogenase: lpdA.
  L-Glutamate <=> L-Glutamyl-tRNA(Glu). tRNA(Glu) + L-Glutamate + ATP <=> L-Glutamyl-tRNA(Glu) + Diphosphate + AMP (R05578, EC 6.1.1.17). Catalysed by glutamyl-tRNA synthetase: gltX (JCM14722_12630).
  L-Glutamyl-tRNA(Glu) <=> (S)-4-Amino-5-oxopentanoate. L-Glutamyl-tRNA(Glu) + NADPH + H+ <=> (S)-4-Amino-5-oxopentanoate + tRNA(Glu) + NADP+ (R04109, EC 1.2.1.70). Catalysed by glutamyl-tRNA reductase: hemA (JCM14722_02400).
  (S)-4-Amino-5-oxopentanoate <=> 5-Aminolevulinate. 5-Aminolevulinate <=> (S)-4-Amino-5-oxopentanoate (R02272, EC 5.4.3.8). Catalysed by glutamate-1-semialdehyde 2,1-aminomutase: hemL (JCM14722_14160).
  5-Aminolevulinate <=> Porphobilinogen. 2 5-Aminolevulinate <=> Porphobilinogen + 2 H2O (R00036, EC 4.2.1.24). Catalysed by porphobilinogen synthase: hemB (JCM14722_28880).
  Porphobilinogen <=> Hydroxymethylbilane. 4 Porphobilinogen + H2O <=> Hydroxymethylbilane + 4 Ammonia (R00084, EC 2.5.1.61). Catalysed by hydroxymethylbilane synthase: hemC (JCM14722_13000).
  Hydroxymethylbilane <=> Uroporphyrinogen III. Hydroxymethylbilane <=> Uroporphyrinogen III + H2O (R03165, EC 4.2.1.75). Catalysed by uroporphyrinogen III methyltransferase / synthase: JCM14722_14380.
  Uroporphyrinogen III <=> Precorrin 2. 2 S-Adenosyl-L-methionine + Uroporphyrinogen III <=> 2 S-Adenosyl-L-homocysteine + Precorrin 2 (R03194, EC 2.1.1.107). Catalysed by uroporphyrinogen III methyltransferase / synthase: JCM14722_14380.
  3-Phospho-D-glycerate <=> 3-Phosphonooxypyruvate. 3-Phospho-D-glycerate + NAD+ <=> 3-Phosphonooxypyruvate + NADH + H+ (R01513, EC 1.1.1.95). Catalysed by D-3-phosphoglycerate dehydrogenase / 2-oxoglutarate reductase: JCM14722_08510.
  Glycerone phosphate <=> Methylglyoxal. Glycerone phosphate <=> Methylglyoxal + Orthophosphate (R01016, EC 4.2.3.3). Catalysed by methylglyoxal synthase: mgsA (JCM14722_02190).
  D-Ribose 5-phosphate <=> 5-Phospho-alpha-D-ribose 1-diphosphate. ATP + D-Ribose 5-phosphate <=> AMP + 5-Phospho-alpha-D-ribose 1-diphosphate (R01049, EC 2.7.6.1). Catalysed by ribose-phosphate pyrophosphokinase: prsA (JCM14722_26110).
  L-Serine <=> O-Acetyl-L-serine. L-Serine + Acetyl-CoA <=> O-Acetyl-L-serine + CoA (R00586, EC 2.3.1.30). Catalysed by serine O-acetyltransferase: cysE (JCM14722_01390).
  Hydrogen sulfide + O-Acetyl-L-serine <=> Acetate + L-Cysteine. O-Acetyl-L-serine + Hydrogen sulfide <=> L-Cysteine + Acetate (R00897, EC 2.5.1.47). Catalysed by cysteine synthase: cysK (JCM14722_01400).
  L-Serine <=> 5,10-Methylenetetrahydromethanopterin. L-Serine + 5,6,7,8-Tetrahydromethanopterin <=> 5,10-Methylenetetrahydromethanopterin + Glycine + H2O (R09099, EC 2.1.2.1). Catalysed by glycine hydroxymethyltransferase: glyA.
  2-Phospho-D-glycerate <=> 3-Phospho-D-glycerate (R01518, EC 5.4.2.11, 5.4.2.12). Catalysed by 2,3-bisphosphoglycerate-dependent phosphoglycerate mutase: gpmA (JCM14722_04890); 2,3-bisphosphoglycerate-independent phosphoglycerate mutase: gpmI (JCM14722_00520); 2,3-bisphosphoglycerate-independent phosphoglycerate mutase: apgM (JCM14722_03350).
  alpha-D-Glucose 6-phosphate <=> beta-D-Fructose 6-phosphate (R02740, EC 5.3.1.9). Catalysed by glucose-6-phosphate isomerase: pgi.
  4-Hydroxybenzoate <=> Phenol. 4-Hydroxybenzoate <=> Phenol + CO2 (R01238, EC 4.1.1.61). Catalysed by flavin prenyltransferase: ubiX (JCM14722_06720).
  Formate <=> CO2. Formate + NAD+ <=> H+ + CO2 + NADH (R00519, EC 1.17.1.9). Catalysed by formate dehydrogenase major subunit: fdnG-3 (JCM14722_10400), fdnG-1 (JCM14722_25330); formate dehydrogenase iron-sulfur subunit: JCM14722_10390, JCM14722_11480, JCM14722_25320; formate dehydrogenase subunit gamma: JCM14722_20900.
  Formate <=> CO2. Formate + Coenzyme F420 <=> CO2 + Reduced coenzyme F420 (R10797, EC 1.17.98.3). Catalysed by formate dehydrogenase (coenzyme F420) beta subunit: JCM14722_30760.
  Formylmethanofuran <=> Formate. Formylmethanofuran + H2O <=> Formate + Methanofuran (R08060, EC 1.2.7.12). Catalysed by formylmethanofuran dehydrogenase subunit E: JCM14722_10420, JCM14722_14910.
  2-Dehydro-3-deoxy-D-gluconate <=> (4S)-4,6-Dihydroxy-2,5-dioxohexanoate. 2-Dehydro-3-deoxy-D-gluconate + NAD+ <=> (4S)-4,6-Dihydroxy-2,5-dioxohexanoate + NADH + H+ (R01542, EC 1.1.1.127). Catalysed by 2-dehydro-3-deoxy-D-gluconate 5-dehydrogenase: JCM14722_25580.
  L-Aspartate 4-semialdehyde <=> (2S,4S)-4-Hydroxy-2,3,4,5-tetrahydrodipicolinate. L-Aspartate 4-semialdehyde + Pyruvate <=> (2S,4S)-4-Hydroxy-2,3,4,5-tetrahydrodipicolinate + H2O (R10147, EC 4.3.3.7). Catalysed by 4-hydroxy-tetrahydrodipicolinate synthase: dapA (JCM14722_02900).
  Ammonia <=> L-Glutamine. ATP + L-Glutamate + Ammonia <=> ADP + Orthophosphate + L-Glutamine (R00253, EC 6.3.1.2). Catalysed by glutamine synthetase: glnA (JCM14722_18690), glnN (JCM14722_24060).
  3'-Phosphoadenylyl sulfate <=> Adenylyl sulfate. 3'-Phosphoadenylyl sulfate + H2O <=> Adenylyl sulfate + Orthophosphate (R00508, EC 3.1.3.7). Catalysed by bifunctional oligoribonuclease and PAP phosphatase NrnA: JCM14722_29450.
  Nitrogen <=> Ammonia. 16 ATP + Nitrogen + 8 Reduced ferredoxin + 8 H+ + 16 H2O <=> 16 Orthophosphate + 16 ADP + 8 Oxidized ferredoxin + 2 Ammonia + Hydrogen (R05185, EC 1.18.6.1). Catalysed by nitrogenase molybdenum-iron protein alpha chain: nifD; nitrogenase iron protein NifH: nifH; nitrogenase molybdenum-iron protein beta chain: nifK.
  Thiosulfate <=> Hydrogen sulfide. Thiosulfate + Menaquinol <=> Sulfite + Hydrogen sulfide + Menaquinone (R10149, EC 1.8.5.5). Catalysed by thiosulfate reductase / polysulfide reductase chain A: JCM14722_09970, JCM14722_11410, JCM14722_20920.
  D-Glucose 1-phosphate <=> UDP-glucose. UTP + D-Glucose 1-phosphate <=> Diphosphate + UDP-glucose (R00289, EC 2.7.7.9). Catalysed by UTP--glucose-1-phosphate uridylyltransferase: galU (JCM14722_06480), JCM14722_10170.
  UDP-glucose <=> UDP-glucuronate. UDP-glucose + H2O + 2 NAD+ <=> UDP-glucuronate + 2 NADH + 2 H+ (R00286, EC 1.1.1.22). Catalysed by UDPglucose 6-dehydrogenase: ugd_1 (JCM14722_01080), ugd_2 (JCM14722_30200).
  Trithionate <=> HSO3-. Trithionate + HO- + NAD+ + 2 H2O <=> 3 HSO3- + NADH + H+ (R00295, EC 1.8.1.22). Catalysed by dissimilatory sulfite reductase alpha subunit: dsvA; dissimilatory sulfite reductase beta subunit: dsvB.
  O-Phospho-L-serine <=> L-Serine. O-Phospho-L-serine + H2O <=> L-Serine + Orthophosphate (R00582, EC 3.1.3.3). Catalysed by phosphoserine phosphatase: serB (JCM14722_14830).
  Ethanol <=> Acetaldehyde. Ethanol + NAD+ <=> Acetaldehyde + NADH + H+ (R00754, EC 1.1.1.1). Catalysed by alcohol dehydrogenase: JCM14722_03920, JCM14722_31250; alcohol dehydrogenase: JCM14722_31280.
  D-Fructose 1-phosphate <=> Glycerone phosphate. D-Fructose 1-phosphate <=> Glycerone phosphate + D-Glyceraldehyde (R02568, EC 4.1.2.13). Catalysed by fructose-bisphosphate aldolase, class II: JCM14722_11810; fructose-bisphosphate aldolase, class I: aroA'_2; fructose-bisphosphate aldolase / 2-amino-3,7-dideoxy-D-threo-hept-6-ulosonate synthase: aroA'_1, aroA'_3.
  alpha-D-Glucose <=> beta-D-Glucose (R01602, EC 5.1.3.3). Catalysed by aldose 1-epimerase: galM (JCM14722_24180).
  D-Glucose 1-phosphate <=> alpha-D-Glucose 6-phosphate (R00959, EC 5.4.2.2). Catalysed by phosphomannomutase / phosphoglucomutase: JCM14722_30230.
  Benzoyl phosphate <=> Benzoate. Benzoyl phosphate + H2O <=> Benzoate + Orthophosphate (R01421, EC 3.6.1.7). Catalysed by acylphosphatase: JCM14722_12950.
  O-Phospho-L-homoserine <=> L-Threonine. O-Phospho-L-homoserine + H2O <=> L-Threonine + Orthophosphate (R01466, EC 4.2.3.1). Catalysed by threonine synthase: thrC (JCM14722_06850).
  L-Threonine <=> Glycine. L-Threonine <=> Glycine + Acetaldehyde (R00751, EC 4.1.2.48). Catalysed by threonine aldolase: ltaE (JCM14722_26650).
  L-Homoserine <=> L-Aspartate 4-semialdehyde. L-Homoserine + NAD+ <=> L-Aspartate 4-semialdehyde + NADH + H+ (R01773, EC 1.1.1.3). Catalysed by homoserine dehydrogenase: hom (JCM14722_03340).
  L-Homoserine <=> L-Aspartate 4-semialdehyde. L-Homoserine + NADP+ <=> L-Aspartate 4-semialdehyde + NADPH + H+ (R01775, EC 1.1.1.3). Catalysed by homoserine dehydrogenase: hom.
  L-Homoserine <=> O-Succinyl-L-homoserine. Succinyl-CoA + L-Homoserine <=> CoA + O-Succinyl-L-homoserine (R01777, EC 2.3.1.46). Catalysed by homoserine O-acetyltransferase/O-succinyltransferase: metX (JCM14722_19420).
  N-Succinyl-LL-2,6-diaminoheptanedioate <=> LL-2,6-Diaminoheptanedioate. N-Succinyl-LL-2,6-diaminoheptanedioate + H2O <=> Succinate + LL-2,6-Diaminoheptanedioate (R02734, EC 3.5.1.18). Catalysed by succinyl-diaminopimelate desuccinylase: JCM14722_02810.
  LL-2,6-Diaminoheptanedioate <=> meso-2,6-Diaminoheptanedioate (R02735, EC 5.1.1.7). Catalysed by diaminopimelate epimerase: dapF (JCM14722_21270).
  meso-2,6-Diaminoheptanedioate <=> L-Lysine. meso-2,6-Diaminoheptanedioate <=> L-Lysine + CO2 (R00451, EC 4.1.1.20). Catalysed by diaminopimelate decarboxylase: lysA-1 (JCM14722_02330).
  2-Carboxy-2,5-dihydro-5-oxofuran-2-acetate <=> 2-Oxo-2,3-dihydrofuran-5-acetate. 2-Carboxy-2,5-dihydro-5-oxofuran-2-acetate <=> 2-Oxo-2,3-dihydrofuran-5-acetate + CO2 (R03470, EC 4.1.1.44). Catalysed by 4-carboxymuconolactone decarboxylase: JCM14722_15230.
  D-Allose 6-phosphate <=> D-Allulose 6-phosphate (R09030, EC 5.3.1.6). Catalysed by ribose 5-phosphate isomerase B: JCM14722_19540.
  2,3,4,5-Tetrahydrodipicolinate <=> (2S,4S)-4-Hydroxy-2,3,4,5-tetrahydrodipicolinate. 2,3,4,5-Tetrahydrodipicolinate + NAD+ + H2O <=> (2S,4S)-4-Hydroxy-2,3,4,5-tetrahydrodipicolinate + NADH + H+ (R04198, EC 1.17.1.8). Catalysed by 4-hydroxy-tetrahydrodipicolinate reductase: dapB (JCM14722_00440).
  2,3,4,5-Tetrahydrodipicolinate <=> (2S,4S)-4-Hydroxy-2,3,4,5-tetrahydrodipicolinate. 2,3,4,5-Tetrahydrodipicolinate + NADP+ + H2O <=> (2S,4S)-4-Hydroxy-2,3,4,5-tetrahydrodipicolinate + NADPH + H+ (R04199, EC 1.17.1.8). Catalysed by 4-hydroxy-tetrahydrodipicolinate reductase: dapB.
  N-Succinyl-LL-2,6-diaminoheptanedioate <=> N-Succinyl-2-L-amino-6-oxoheptanedioate. N-Succinyl-LL-2,6-diaminoheptanedioate + 2-Oxoglutarate <=> N-Succinyl-2-L-amino-6-oxoheptanedioate + L-Glutamate (R04475, EC 2.6.1.17). Catalysed by acetylornithine/N-succinyldiaminopimelate aminotransferase: argD (JCM14722_02560).
  trans-3-Chloro-2-propene-1-ol <=> trans-3-Chloroallyl aldehyde. trans-3-Chloro-2-propene-1-ol + NAD+ <=> trans-3-Chloroallyl aldehyde + NADH + H+ (R05233, EC 1.1.1.1). Catalysed by alcohol dehydrogenase: JCM14722_03920, JCM14722_31250; alcohol dehydrogenase: JCM14722_31280.
  cis-3-Chloro-2-propene-1-ol <=> cis-3-Chloroallyl aldehyde. cis-3-Chloro-2-propene-1-ol + NAD+ <=> cis-3-Chloroallyl aldehyde + NADH + H+ (R05234, EC 1.1.1.1). Catalysed by alcohol dehydrogenase: JCM14722_03920, JCM14722_31250; alcohol dehydrogenase: JCM14722_31280.
  1-Hydroxymethylnaphthalene <=> 1-Naphthaldehyde. 1-Hydroxymethylnaphthalene + NAD+ <=> 1-Naphthaldehyde + NADH + H+ (R06917, EC 1.1.1.1). Catalysed by alcohol dehydrogenase: JCM14722_03920, JCM14722_31250; alcohol dehydrogenase: JCM14722_31280.
  (2-Naphthyl)methanol <=> 2-Naphthaldehyde. (2-Naphthyl)methanol + NAD+ <=> 2-Naphthaldehyde + NADH + H+ (R06927, EC 1.1.1.1). Catalysed by alcohol dehydrogenase: JCM14722_03920, JCM14722_31250; alcohol dehydrogenase: JCM14722_31280.
  2,4-Diamino-6-nitrotoluene <=> 2,4-Diamino-6-hydroxylaminotoluene (R08034, EC 1.2.7.4). Catalysed by anaerobic carbon-monoxide dehydrogenase iron sulfur subunit: JCM14722_02510; anaerobic carbon-monoxide dehydrogenase catalytic subunit: cooS.
  2,4-Diamino-6-hydroxylaminotoluene <=> 2,4,6-Triaminotoluene (R08035, EC 1.8.1.22). Catalysed by dissimilatory sulfite reductase alpha subunit: dsvA; dissimilatory sulfite reductase beta subunit: dsvB.

Other genes on the map:
  kduI (JCM14722_25590): 4-deoxy-L-threo-5-hexosulose-uronate ketol-isomerase [K01815; EC 5.3.1.17]

Modules complete in this genome:
  Pentose phosphate pathway, non-oxidative phase, fructose-6P => ribose-5P (M00007)
  Phosphate acetyltransferase-acetate kinase pathway, acetyl-CoA => acetate (M00579)
  Dissimilatory sulfate reduction, sulfate => H2S (M00596)
  Nitrogen fixation, nitrogen => ammonia (M00175)

Related pathways:
  Glycolysis / Gluconeogenesis; Citrate cycle (TCA cycle); Pentose phosphate pathway; Fructose and mannose metabolism; Ascorbate and aldarate metabolism; Purine metabolism; Glycine, serine and threonine metabolism; Lysine biosynthesis; Lysine degradation; Tyrosine metabolism; Phenylalanine metabolism; Benzoate degradation; Inositol phosphate metabolism; Pyruvate metabolism; Chloroalkane and chloroalkene degradation; Naphthalene degradation; Aminobenzoate degradation; Glyoxylate and dicarboxylate metabolism; Nitrotoluene degradation; Methane metabolism; Carbon fixation by Calvin cycle; Other carbon fixation pathways; Vitamin B6 metabolism; Nicotinate and nicotinamide metabolism; Nitrogen metabolism; Sulfur metabolism
